One subsystem of AGORA2 Salmonella enterica subsp enterica serovar Montevideo str CT 02035327, a genome-scale metabolic model of Salmonella enterica subsp enterica serovar Montevideo str CT 02035327, version 2.01: 1074 reactions (part 3 of 5).

- Etravarine Dihydroxylated (M4, M5, M6) [extracellular space] ⇌ Etravarine Dihydroxylated (M4, M5, M6) [periplasm]. Etravarine Dihydroxylated (M4, M5, M6) diffusion extracellular to periplasm, no gene assigned.
- Dihydroxyvoriconazole Glucuronide [extracellular space] ⇌ Dihydroxyvoriconazole Glucuronide [periplasm]. Dihydroxyvoriconazole Glucuronide diffusion extracellular to periplasm, no gene assigned.
- Dihydroxyvoriconazole Glucuronide [periplasm] + H+ [periplasm] → Dihydroxyvoriconazole Glucuronide [cytosol] + H+ [cytosol]. Glucuronate transport in via proton symport Dihydroxyvoriconazole Glucuronide, periplasmatic, no gene assigned.
- Dihydroxyvoriconazole [cytosol] → Dihydroxyvoriconazole [periplasm]. beta-glucuronidase reaction product export Dihydroxyvoriconazole, periplasmatic, no gene assigned.
- Dihydroxyvoriconazole [extracellular space] ⇌ Dihydroxyvoriconazole [periplasm]. Dihydroxyvoriconazole diffusion extracellular to periplasm, no gene assigned.
- 2-deoxy-D-ribose [extracellular space] ⇌ 2-deoxy-D-ribose [periplasm]. 2-deoxy-D-ribose diffusion extracellular to periplasm, no gene assigned.
- ATP [cytosol] + 2-deoxy-D-ribose [periplasm] + H2O [cytosol] → ADP [cytosol] + 2-deoxy-D-ribose [cytosol] + H+ [cytosol] + phosphate [cytosol]. Deoxyribose transport via ABC system, periplasmatic, no gene assigned.
- Deoxyuridine [extracellular space] ⇌ Deoxyuridine [periplasm]. Deoxyuridine diffusion extracellular to periplasm, no gene assigned.
- Deoxyuridine [periplasm] + H+ [periplasm] → Deoxyuridine [cytosol] + H+ [cytosol]. deoxyuridine transport in via proton symport, periplasmatic, no gene assigned.
- Dextrorphan O-Glucuronide [extracellular space] ⇌ Dextrorphan O-Glucuronide [periplasm]. Dextrorphan O-Glucuronide diffusion extracellular to periplasm, no gene assigned.
- Dextrorphan O-Glucuronide [periplasm] + H+ [periplasm] → Dextrorphan O-Glucuronide [cytosol] + H+ [cytosol]. Glucuronate transport in via proton symport Dextrorphan O-Glucuronide, periplasmatic, no gene assigned.
- Dextrorphan [cytosol] → Dextrorphan [periplasm]. beta-glucuronidase reaction product export Dextrorphan, periplasmatic, no gene assigned.
- Dextrorphan [extracellular space] ⇌ Dextrorphan [periplasm]. Dextrorphan diffusion extracellular to periplasm, no gene assigned.
- Efavirenz Glucuronide [extracellular space] ⇌ Efavirenz Glucuronide [periplasm]. Efavirenz Glucuronide diffusion extracellular to periplasm, no gene assigned.
- Efavirenz Glucuronide [periplasm] + H+ [periplasm] → Efavirenz Glucuronide [cytosol] + H+ [cytosol]. Glucuronate transport in via proton symport Efavirenz Glucuronide, periplasmatic, no gene assigned.
- Efavirenz [cytosol] → Efavirenz [periplasm]. beta-glucuronidase reaction product export Efavirenz, periplasmatic, no gene assigned.
- Efavirenz [extracellular space] ⇌ Efavirenz [periplasm]. Efavirenz diffusion extracellular to periplasm, no gene assigned.
- Eltrombopag Glucuronide (M2) [extracellular space] ⇌ Eltrombopag Glucuronide (M2) [periplasm]. Eltrombopag Glucuronide (M2) diffusion extracellular to periplasm, no gene assigned.
- Eltrombopag Glucuronide (M2) [periplasm] + H+ [periplasm] → Eltrombopag Glucuronide (M2) [cytosol] + H+ [cytosol]. Glucuronate transport in via proton symport Eltrombopag Glucuronide (M2), periplasmatic, no gene assigned.
- Eltrombopag M3 (Glucuronide Conjugate) [extracellular space] ⇌ Eltrombopag M3 (Glucuronide Conjugate) [periplasm]. Eltrombopag M3 (Glucuronide Conjugate) diffusion extracellular to periplasm, no gene assigned.
- Eltrombopag M3 (Glucuronide Conjugate) [periplasm] + H+ [periplasm] → Eltrombopag M3 (Glucuronide Conjugate) [cytosol] + H+ [cytosol]. Glucuronate transport in via proton symport Eltrombopag M3 (Glucuronide Conjugate), periplasmatic, no gene assigned.
- Eltrombopag M4 (Glucuronide Conjugate) [extracellular space] ⇌ Eltrombopag M4 (Glucuronide Conjugate) [periplasm]. Eltrombopag M4 (Glucuronide Conjugate) diffusion extracellular to periplasm, no gene assigned.
- Eltrombopag M4 (Glucuronide Conjugate) [periplasm] + H+ [periplasm] → Eltrombopag M4 (Glucuronide Conjugate) [cytosol] + H+ [cytosol]. Glucuronate transport in via proton symport Eltrombopag M4 (Glucuronide Conjugate), periplasmatic, no gene assigned.
- Eltrombopag [cytosol] → Eltrombopag [periplasm]. beta-glucuronidase reaction product export Eltrombopag, periplasmatic, no gene assigned.
- Eltrombopag [extracellular space] ⇌ Eltrombopag [periplasm]. Eltrombopag diffusion extracellular to periplasm, no gene assigned.
- 17beta-estradiol 3-glucosiduronic acid [extracellular space] ⇌ 17beta-estradiol 3-glucosiduronic acid [periplasm]. 17beta-estradiol 3-glucosiduronic acid diffusion extracellular to periplasm, no gene assigned.
- 17beta-estradiol 3-glucosiduronic acid [periplasm] + H+ [periplasm] → 17beta-estradiol 3-glucosiduronic acid [cytosol] + H+ [cytosol]. Glucuronate transport in via proton symport estradiol-17-glucuronide, periplasmatic, no gene assigned.
- Estradiol c [cytosol] → Estradiol c [periplasm]. beta-glucuronidase reaction product export estradiol, periplasmatic, no gene assigned.
- Estradiol c [extracellular space] ⇌ Estradiol c [periplasm]. estradiol diffusion extracellular to periplasm, no gene assigned.
- 16-Glucuronide-estriol [extracellular space] ⇌ 16-Glucuronide-estriol [periplasm]. 16-Glucuronide-estriol diffusion extracellular to periplasm, no gene assigned.
- 16-Glucuronide-estriol [periplasm] + H+ [periplasm] → 16-Glucuronide-estriol [cytosol] + H+ [cytosol]. Glucuronate transport in via proton symport estriol-16-glucuronide, periplasmatic, no gene assigned.
- Estriol c [cytosol] → Estriol c [periplasm]. beta-glucuronidase reaction product export estriol, periplasmatic, no gene assigned.
- Estriol c [extracellular space] ⇌ Estriol c [periplasm]. estriol diffusion extracellular to periplasm, no gene assigned.
- estrone 3-glucosiduronic acid [extracellular space] ⇌ estrone 3-glucosiduronic acid [periplasm]. estrone 3-glucosiduronic acid diffusion extracellular to periplasm, no gene assigned.
- estrone 3-glucosiduronic acid [periplasm] + H+ [periplasm] → estrone 3-glucosiduronic acid [cytosol] + H+ [cytosol]. Glucuronate transport in via proton symport Estrone-3-glucuronide, periplasmatic, no gene assigned.
- Estrone cytosol [extracellular space] ⇌ Estrone cytosol [periplasm]. estrone diffusion extracellular to periplasm, no gene assigned.
- Estrone cytosol [cytosol] → Estrone cytosol [periplasm]. beta-glucuronidase reaction product export estrone, periplasmatic, no gene assigned.
- Ethanolamine [extracellular space] ⇌ Ethanolamine [periplasm]. etha[c] diffusion extracellular to periplasm, no gene assigned.
- Ethanolamine [periplasm] + H+ [periplasm] → Ethanolamine [cytosol] + H+ [cytosol]. Ethanolamine transport in via proton symport, periplasmatic, no gene assigned.
- Ethanol [extracellular space] ⇌ Ethanol [periplasm]. ethanol diffusion extracellular to periplasm, no gene assigned.
- Ethanol [periplasm] + H+ [periplasm] ⇌ Ethanol [cytosol] + H+ [cytosol]. ethanol reversible transport via proton symport, periplasmatic, no gene assigned.
- Ezetimibe Glucuronide [extracellular space] ⇌ Ezetimibe Glucuronide [periplasm]. Ezetimibe Glucuronide diffusion extracellular to periplasm, no gene assigned.
- Ezetimibe Glucuronide [periplasm] + H+ [periplasm] → Ezetimibe Glucuronide [cytosol] + H+ [cytosol]. Glucuronate transport in via proton symport Ezetimibe Glucuronide, periplasmatic, no gene assigned.
- Ezetimibe [cytosol] → Ezetimibe [periplasm]. beta-glucuronidase reaction product export Ezetimibe, periplasmatic, no gene assigned.
- Ezetimibe [extracellular space] ⇌ Ezetimibe [periplasm]. Ezetimibe diffusion extracellular to periplasm, no gene assigned.
- 5-Fluorocytosine [extracellular space] ⇌ 5-Fluorocytosine [periplasm]. 5-Fluorocytosine diffusion extracellular to periplasm, no gene assigned.
- 5-Fluorocytosine [periplasm] ⇌ 5-Fluorocytosine [cytosol]. 5-fluorocytosine transport via Faciliated Diffusion, periplasmatic, no gene assigned.
- Fe2+ [extracellular space] ⇌ Fe2+ [periplasm]. Fe2+ diffusion extracellular to periplasm, no gene assigned.
- ATP [cytosol] + Fe2+ [periplasm] + H2O [cytosol] → ADP [cytosol] + Fe2+ [cytosol] + H+ [cytosol] + phosphate [cytosol]. iron (II) transport via ABC system, periplasmatic, no gene assigned.
- Fe3+ [extracellular space] ⇌ Fe3+ [periplasm]. Fe3+ diffusion extracellular to periplasm, no gene assigned.
- ATP [cytosol] + Fe3+ [periplasm] + H2O [cytosol] → ADP [cytosol] + Fe3+ [cytosol] + H+ [cytosol] + phosphate [cytosol]. iron (III) transport via ABC system, periplasmatic (EC 3.6.3.30), no gene assigned.
- Ferrichrome [extracellular space] ⇌ Ferrichrome [periplasm]. Ferrichrome diffusion extracellular to periplasm, no gene assigned.
- ATP [cytosol] + Ferrichrome [periplasm] + H2O [cytosol] → ADP [cytosol] + Ferrichrome [cytosol] + H+ [cytosol] + phosphate [cytosol]. Ferrichrome transport via ABC module, periplasmatic (EC 3.6.3.34), no gene assigned.
- Formate [extracellular space] ⇌ Formate [periplasm]. Formate diffusion extracellular to periplasm, no gene assigned.
- Formate [periplasm] + H+ [periplasm] ⇌ Formate [cytosol] + H+ [cytosol]. formate transport in via proton symport, periplasmatic, no gene assigned.
- D-Fructose [extracellular space] ⇌ D-Fructose [periplasm]. D-Fructose diffusion extracellular to periplasm, no gene assigned.
- D-Fructose [periplasm] + Phosphoenolpyruvate [cytosol] → D-Fructose 1-phosphate [cytosol] + Pyruvate [cytosol]. D-fructose transport via PEP:Pyr PTS, periplasmatic, no gene assigned.
- L-Fucose 1-phosphate [extracellular space] ⇌ L-Fucose 1-phosphate [periplasm]. L-Fucose 1-phosphate diffusion extracellular to periplasm, no gene assigned.
- L-Fucose 1-phosphate [periplasm] + 2 phosphate [cytosol] ⇌ L-Fucose 1-phosphate [cytosol] + 2 phosphate [periplasm]. Fucose 1-phosphate transport via phosphate antiport, periplasmatic, no gene assigned.
- L-fucose [extracellular space] ⇌ L-fucose [periplasm]. L-fucose diffusion extracellular to periplasm, no gene assigned.
- 2 L-fucose [periplasm] + H+ [periplasm] ⇌ 2 L-fucose [cytosol] + H+ [cytosol]. L-fucose transport via proton symport (2 per proton), periplasmatic, no gene assigned.
- Fumarate [extracellular space] ⇌ Fumarate [periplasm]. Fumarate diffusion extracellular to periplasm, no gene assigned.
- Fumarate [periplasm] + 2 H+ [periplasm] → Fumarate [cytosol] + 2 H+ [cytosol]. Fumarate transport via proton symport (2 H), periplasmatic, no gene assigned.
- Fumarate [periplasm] + H+ [periplasm] ⇌ Fumarate [cytosol] + H+ [cytosol]. fumarate reversible transport via symport, periplasmatic, no gene assigned.
- fluvstatin-glucuronide [extracellular space] ⇌ fluvstatin-glucuronide [periplasm]. fluvstatin-glucuronide diffusion extracellular to periplasm, no gene assigned.
- fluvstatin-glucuronide [periplasm] + H+ [periplasm] → fluvstatin-glucuronide [cytosol] + H+ [cytosol]. Glucuronate transport in via proton symport fluvstatin-glucuronide, periplasmatic, no gene assigned.
- des-isopropyl-dihydro-fluvastatin-tetranor-glucuronide [extracellular space] ⇌ des-isopropyl-dihydro-fluvastatin-tetranor-glucuronide [periplasm]. des-isopropyl-dihydro-fluvastatin-tetranor-glucuronide diffusion extracellular to periplasm, no gene assigned.
- des-isopropyl-dihydro-fluvastatin-tetranor-glucuronide [periplasm] + H+ [periplasm] → des-isopropyl-dihydro-fluvastatin-tetranor-glucuronide [cytosol] + H+ [cytosol]. Glucuronate transport in via proton symport des-isopropyl-dihydro-fluvastatin-tetranor-glucuronide, periplasmatic, no gene assigned.
- des-isopropyl-dihydro-fluvastatin-tetranor [cytosol] → des-isopropyl-dihydro-fluvastatin-tetranor [periplasm]. beta-glucuronidase reaction product export des-isopropyl-dihydro-fluvastatin-tetranor, periplasmatic, no gene assigned.
- des-isopropyl-dihydro-fluvastatin-tetranor [extracellular space] ⇌ des-isopropyl-dihydro-fluvastatin-tetranor [periplasm]. des-isopropyl-dihydro-fluvastatin-tetranor diffusion extracellular to periplasm, no gene assigned.
- fluvastatin [cytosol] → fluvastatin [periplasm]. beta-glucuronidase reaction product export fluvastatin, periplasmatic, no gene assigned.
- fluvastatin [extracellular space] ⇌ fluvastatin [periplasm]. fluvastatin diffusion extracellular to periplasm, no gene assigned.
- D-Glucose 6-phosphate [extracellular space] ⇌ D-Glucose 6-phosphate [periplasm]. D-Glucose 6-phosphate diffusion extracellular to periplasm, no gene assigned.
- D-Glucose 6-phosphate [periplasm] + 2 phosphate [cytosol] → D-Glucose 6-phosphate [cytosol] + 2 phosphate [periplasm]. Glucose-6-phosphate transport via phosphate antiport, periplasmatic, no gene assigned.
- D-Galactonate [extracellular space] ⇌ D-Galactonate [periplasm]. D-Galactonate diffusion extracellular to periplasm, no gene assigned.
- D-Galactonate [periplasm] + H+ [periplasm] ⇌ D-Galactonate [cytosol] + H+ [cytosol]. D-galactonate transport via proton symport, reversible, periplasmatic, no gene assigned.
- D-Galactarate [extracellular space] ⇌ D-Galactarate [periplasm]. D-Galactarate diffusion extracellular to periplasm, no gene assigned.
- D-Galactarate [periplasm] + H+ [periplasm] ⇌ D-Galactarate [cytosol] + H+ [cytosol]. galactarate transport in via proton symport, periplasmatic, no gene assigned.
- galactitol [extracellular space] ⇌ galactitol [periplasm]. galactitol diffusion extracellular to periplasm, no gene assigned.
- galactitol [periplasm] + Phosphoenolpyruvate [cytosol] → Galactitol 1-phosphate [cytosol] + Pyruvate [cytosol]. Galactitol transport via PEP:Pyr PTS, periplasmatic, no gene assigned.
- D-Galacturonate [cytosol] + H+ [cytosol] ⇌ D-Galacturonate [periplasm] + H+ [periplasm]. galacturonate transport in via proton symport, periplasmatic, no gene assigned.
- D-Galacturonate [extracellular space] ⇌ D-Galacturonate [periplasm]. D-Galacturonate diffusion extracellular to periplasm, no gene assigned.
- D-Galactose [extracellular space] ⇌ D-Galactose [periplasm]. D-Galactose diffusion extracellular to periplasm, no gene assigned.
- ATP [cytosol] + D-Galactose [periplasm] + H2O [cytosol] → ADP [cytosol] + D-Galactose [cytosol] + H+ [cytosol] + phosphate [cytosol]. D-galactose transport via ABC system, periplasmatic (EC 3.6.3.17), no gene assigned.
- D-Galactose [periplasm] + 2 H+ [periplasm] ⇌ D-Galactose [cytosol] + 2 H+ [cytosol]. D-Galactose Transport via Proton Symport, periplasmatic, no gene assigned.
- D-Glucosamine [extracellular space] ⇌ D-Glucosamine [periplasm]. D-Glucosamine diffusion extracellular to periplasm, no gene assigned.
- D-Glucosamine [periplasm] + Phosphoenolpyruvate [cytosol] → D-Glucosamine 6-phosphate [cytosol] + Pyruvate [cytosol]. D-glucosamine transport via PEP:Pyr PTS, periplasmatic, no gene assigned.
- D-Glucosamine [periplasm] + H+ [periplasm] ⇌ D-Glucosamine [cytosol] + H+ [cytosol]. glucosamine transport (proton symport), periplasmatic, no gene assigned.
- gamma-butyrobetaine [cytosol] → gamma-butyrobetaine [periplasm]. gamma-butyrobetaine transport, periplasmatic, no gene assigned.
- glycolaldehyde [extracellular space] ⇌ glycolaldehyde [periplasm]. glycolaldehyde diffusion extracellular to periplasm, no gene assigned.
- glycolaldehyde [periplasm] ⇌ glycolaldehyde [cytosol]. Glycoaldehydye reversible transport, periplasmatic, no gene assigned.
- glucuronide-conjugate of 3-methoxy-acetaminophen [extracellular space] ⇌ glucuronide-conjugate of 3-methoxy-acetaminophen [periplasm]. glucuronide-conjugate of 3-methoxy-acetaminophen diffusion extracellular to periplasm, no gene assigned.
- glucuronide-conjugate of 3-methoxy-acetaminophen [periplasm] + H+ [periplasm] → glucuronide-conjugate of 3-methoxy-acetaminophen [cytosol] + H+ [cytosol]. Glucuronate transport in via proton symport glucuronide-conjugate of 3-methoxy-acetaminophen, periplasmatic, no gene assigned.
- D-gluconate [extracellular space] ⇌ D-gluconate [periplasm]. D-gluconate diffusion extracellular to periplasm, no gene assigned.
- D-gluconate [periplasm] + H+ [periplasm] ⇌ D-gluconate [cytosol] + H+ [cytosol]. D-gluconate transport via proton symport, reversible, periplasmatic, no gene assigned.
- D-glucarate(2-) [extracellular space] ⇌ D-glucarate(2-) [periplasm]. D-glucarate(2-) diffusion extracellular to periplasm, no gene assigned.
- D-glucarate(2-) [periplasm] + H+ [periplasm] ⇌ D-glucarate(2-) [cytosol] + H+ [cytosol]. glucarate transport in via proton symport, periplasmatic, no gene assigned.
- D-glucuronate [extracellular space] ⇌ D-glucuronate [periplasm]. D-glucuronate diffusion extracellular to periplasm, no gene assigned.
- D-glucuronate [periplasm] + H+ [periplasm] ⇌ D-glucuronate [cytosol] + H+ [cytosol]. glucuronate transport in via proton symport, periplasmatic, no gene assigned.
- D-glucose [extracellular space] ⇌ D-glucose [periplasm]. D-glucose diffusion extracellular to periplasm, no gene assigned.
- ATP [cytosol] + D-glucose [periplasm] + H2O [cytosol] → ADP [cytosol] + D-glucose [cytosol] + H+ [cytosol] + phosphate [cytosol]. D-glucose transport via ABC system, periplasmatic (EC 3.6.3.17), no gene assigned.
- D-glucose [periplasm] + Phosphoenolpyruvate [cytosol] → D-Glucose 6-phosphate [cytosol] + Pyruvate [cytosol]. D-glucose transport via PEP:Pyr PTS, periplasmatic, no gene assigned.
- D-glucose [periplasm] + H+ [periplasm] → D-glucose [cytosol] + H+ [cytosol]. D-glucose transport in via proton symport, periplasmatic, no gene assigned.
- L-glutamine [extracellular space] ⇌ L-glutamine [periplasm]. L-glutamine diffusion extracellular to periplasm, no gene assigned.
- ATP [cytosol] + L-glutamine [periplasm] + H2O [cytosol] → ADP [cytosol] + L-glutamine [cytosol] + H+ [cytosol] + phosphate [cytosol]. L-glutamine transport via ABC system, periplasmatic (EC 3.6.3.21), no gene assigned.
- Galantamine Glucuronide [extracellular space] ⇌ Galantamine Glucuronide [periplasm]. Galantamine Glucuronide diffusion extracellular to periplasm, no gene assigned.
- Galantamine Glucuronide [periplasm] + H+ [periplasm] → Galantamine Glucuronide [cytosol] + H+ [cytosol]. Glucuronate transport in via proton symport Galantamine Glucuronide, periplasmatic, no gene assigned.
- Galantamine [cytosol] → Galantamine [periplasm]. beta-glucuronidase reaction product export Galantamine, periplasmatic, no gene assigned.
- Galantamine [extracellular space] ⇌ Galantamine [periplasm]. Galantamine diffusion extracellular to periplasm, no gene assigned.
- L-glutamate [extracellular space] ⇌ L-glutamate [periplasm]. L-glutamate diffusion extracellular to periplasm, no gene assigned.
- ATP [cytosol] + L-glutamate [periplasm] + H2O [cytosol] → ADP [cytosol] + L-glutamate [cytosol] + H+ [cytosol] + phosphate [cytosol]. L-glutamate transport via ABC system, periplasmatic (EC 3.6.3.21), no gene assigned.
- L-glutamate [periplasm] + H+ [periplasm] ⇌ L-glutamate [cytosol] + H+ [cytosol]. L-glutamate transport via proton symport, reversible, periplasmatic, no gene assigned.
- L-glutamate [periplasm] + Sodium [periplasm] → L-glutamate [cytosol] + Sodium [cytosol]. Major Facilitator (Mfs) Tcdb:2.A.18.6.3, periplasmatic, no gene assigned.
- Glycyl-L-asparagine [extracellular space] ⇌ Glycyl-L-asparagine [periplasm]. Glycyl-L-asparagine diffusion extracellular to periplasm, no gene assigned.
- ATP [cytosol] + Glycyl-L-asparagine [periplasm] + H2O [cytosol] → ADP [cytosol] + Glycyl-L-asparagine [cytosol] + H+ [cytosol] + phosphate [cytosol]. Glycyl-L-asparagine transport via ABC system, periplasmatic, no gene assigned.
- Glycyl-L-aspartate [extracellular space] ⇌ Glycyl-L-aspartate [periplasm]. Glycyl-L-aspartate diffusion extracellular to periplasm, no gene assigned.
- ATP [cytosol] + Glycyl-L-aspartate [periplasm] + H2O [cytosol] → ADP [cytosol] + Glycyl-L-aspartate [cytosol] + H+ [cytosol] + phosphate [cytosol]. Glycyl-L-aspartate transport via ABC system, periplasmatic, no gene assigned.
- glycine betaine [extracellular space] ⇌ glycine betaine [periplasm]. glycine betaine diffusion extracellular to periplasm, no gene assigned.
- ATP [cytosol] + glycine betaine [periplasm] + H2O [cytosol] → ADP [cytosol] + glycine betaine [cytosol] + H+ [cytosol] + phosphate [cytosol]. Glycine betaine transport via ABC system, periplasmatic, no gene assigned.
- Glycerol 3-phosphate [extracellular space] ⇌ Glycerol 3-phosphate [periplasm]. Glycerol 3-phosphate diffusion extracellular to periplasm, no gene assigned.
- ATP [cytosol] + Glycerol 3-phosphate [periplasm] + H2O [cytosol] → ADP [cytosol] + Glycerol 3-phosphate [cytosol] + H+ [cytosol] + phosphate [cytosol]. sn-Glycerol 3-phosphate transport via ABC system, periplasmatic (EC 3.6.3.20), no gene assigned.
- Glycerol 3-phosphate [periplasm] + H+ [periplasm] → Glycerol 3-phosphate [cytosol] + H+ [cytosol]. glycerol-3-phosphate transport in via proton symport irreversible, periplasmatic, no gene assigned.
- Gly-Cys [extracellular space] ⇌ Gly-Cys [periplasm]. Gly-Cys diffusion extracellular to periplasm, no gene assigned.
- ATP [cytosol] + Gly-Cys [periplasm] + H2O [cytosol] → ADP [cytosol] + Gly-Cys [cytosol] + H+ [cytosol] + phosphate [cytosol]. Gly-Cys ABC transporter, periplasmatic, no gene assigned.
- Glycerol [extracellular space] ⇌ Glycerol [periplasm]. Glycerol diffusion extracellular to periplasm, no gene assigned.
- Glycerol [cytosol] ⇌ Glycerol [periplasm]. Glycerol Transport via Channel, periplasmatic, no gene assigned.
- Glycyl-L-glutamine [extracellular space] ⇌ Glycyl-L-glutamine [periplasm]. Glycyl-L-glutamine diffusion extracellular to periplasm, no gene assigned.
- ATP [cytosol] + Glycyl-L-glutamine [periplasm] + H2O [cytosol] → ADP [cytosol] + Glycyl-L-glutamine [cytosol] + H+ [cytosol] + phosphate [cytosol]. Glycyl-L-glutamine transport via ABC system, periplasmatic, no gene assigned.
- Glycyl-L-glutamate [extracellular space] ⇌ Glycyl-L-glutamate [periplasm]. Glycyl-L-glutamate diffusion extracellular to periplasm, no gene assigned.
- ATP [cytosol] + Glycyl-L-glutamate [periplasm] + H2O [cytosol] → ADP [cytosol] + Glycyl-L-glutamate [cytosol] + H+ [cytosol] + phosphate [cytosol]. Glycyl-L-glutamate transport via ABC system, periplasmatic, no gene assigned.
- Glycylleucine [extracellular space] ⇌ Glycylleucine [periplasm]. Glycylleucine diffusion extracellular to periplasm, no gene assigned.
- Glycylleucine [periplasm] + H+ [periplasm] → Glycylleucine [cytosol] + H+ [cytosol]. Transport of Glycylleucine by the Apical Pept1 Amino Acid Transporters, periplasmatic, no gene assigned.
- Glycyl-L-methionine [extracellular space] ⇌ Glycyl-L-methionine [periplasm]. Glycyl-L-methionine diffusion extracellular to periplasm, no gene assigned.
- ATP [cytosol] + Glycyl-L-methionine [periplasm] + H2O [cytosol] → ADP [cytosol] + Glycyl-L-methionine [cytosol] + H+ [cytosol] + phosphate [cytosol]. Glycyl-L-methionine transport via ABC system, periplasmatic, no gene assigned.
- Glycylphenylalanine [extracellular space] ⇌ Glycylphenylalanine [periplasm]. Glycylphenylalanine diffusion extracellular to periplasm, no gene assigned.
- ATP [cytosol] + Glycylphenylalanine [periplasm] + H2O [cytosol] → ADP [cytosol] + Glycylphenylalanine [cytosol] + H+ [cytosol] + phosphate [cytosol]. Glycyl-L-phenylalanine transport via ABC system, periplasmatic, no gene assigned.
- Glycylproline [extracellular space] ⇌ Glycylproline [periplasm]. Glycylproline diffusion extracellular to periplasm, no gene assigned.
- ATP [cytosol] + Glycylproline [periplasm] + H2O [cytosol] → ADP [cytosol] + Glycylproline [cytosol] + H+ [cytosol] + phosphate [cytosol]. Glycyl-L-proline transport via ABC system, periplasmatic, no gene assigned.
- Glycyl-L-tyrosine [extracellular space] ⇌ Glycyl-L-tyrosine [periplasm]. Glycyl-L-tyrosine diffusion extracellular to periplasm, no gene assigned.
- ATP [cytosol] + Glycyl-L-tyrosine [periplasm] + H2O [cytosol] → ADP [cytosol] + Glycyl-L-tyrosine [cytosol] + H+ [cytosol] + phosphate [cytosol]. Glycyl-L-tyrosine transport via ABC system, periplasmatic, no gene assigned.
- Glycine [extracellular space] ⇌ Glycine [periplasm]. Glycine diffusion extracellular to periplasm, no gene assigned.
- Glycine [periplasm] + H+ [periplasm] ⇌ Glycine [cytosol] + H+ [cytosol]. Glycine Reversible Transport via Proton Symport, periplasmatic, no gene assigned.
- Gemfibrozil 1-O-Beta-Glucuronide [extracellular space] ⇌ Gemfibrozil 1-O-Beta-Glucuronide [periplasm]. Gemfibrozil 1-O-Beta-Glucuronide diffusion extracellular to periplasm, no gene assigned.
- Gemfibrozil 1-O-Beta-Glucuronide [periplasm] + H+ [periplasm] → Gemfibrozil 1-O-Beta-Glucuronide [cytosol] + H+ [cytosol]. Glucuronate transport in via proton symport Gemfibrozil 1-O-Beta-Glucuronide, periplasmatic, no gene assigned.
- M3 Glucuronide [extracellular space] ⇌ M3 Glucuronide [periplasm]. M3 Glucuronide diffusion extracellular to periplasm, no gene assigned.
- M3 Glucuronide [periplasm] + H+ [periplasm] → M3 Glucuronide [cytosol] + H+ [cytosol]. Glucuronate transport in via proton symport M3 Glucuronide, periplasmatic, no gene assigned.
- Gemfibrozil M3 (Benzoic Acid Metabolite) [cytosol] → Gemfibrozil M3 (Benzoic Acid Metabolite) [periplasm]. beta-glucuronidase reaction product export Gemfibrozil M3 (Benzoic Acid Metabolite), periplasmatic, no gene assigned.
- Gemfibrozil M3 (Benzoic Acid Metabolite) [extracellular space] ⇌ Gemfibrozil M3 (Benzoic Acid Metabolite) [periplasm]. Gemfibrozil M3 (Benzoic Acid Metabolite) diffusion extracellular to periplasm, no gene assigned.
- M2 Glucuronide [extracellular space] ⇌ M2 Glucuronide [periplasm]. M2 Glucuronide diffusion extracellular to periplasm, no gene assigned.
- M2 Glucuronide [periplasm] + H+ [periplasm] → M2 Glucuronide [cytosol] + H+ [cytosol]. Glucuronate transport in via proton symport M2 Glucuronide, periplasmatic, no gene assigned.
- Gemfibrozil M2 (Benzyl Alcohol Metabolite) [cytosol] → Gemfibrozil M2 (Benzyl Alcohol Metabolite) [periplasm]. beta-glucuronidase reaction product export Gemfibrozil M2 (Benzyl Alcohol Metabolite), periplasmatic, no gene assigned.
- Gemfibrozil M2 (Benzyl Alcohol Metabolite) [extracellular space] ⇌ Gemfibrozil M2 (Benzyl Alcohol Metabolite) [periplasm]. Gemfibrozil M2 (Benzyl Alcohol Metabolite) diffusion extracellular to periplasm, no gene assigned.
- M1 Glucuronide [extracellular space] ⇌ M1 Glucuronide [periplasm]. M1 Glucuronide diffusion extracellular to periplasm, no gene assigned.
- M1 Glucuronide [periplasm] + H+ [periplasm] → M1 Glucuronide [cytosol] + H+ [cytosol]. Glucuronate transport in via proton symport M1 Glucuronide, periplasmatic, no gene assigned.
- Gemfibrozil M1 (4-Ring Hydroxylated Metabolite) [cytosol] → Gemfibrozil M1 (4-Ring Hydroxylated Metabolite) [periplasm]. beta-glucuronidase reaction product export Gemfibrozil M1 (4-Ring Hydroxylated Metabolite), periplasmatic, no gene assigned.
- Gemfibrozil M1 (4-Ring Hydroxylated Metabolite) [extracellular space] ⇌ Gemfibrozil M1 (4-Ring Hydroxylated Metabolite) [periplasm]. Gemfibrozil M1 (4-Ring Hydroxylated Metabolite) diffusion extracellular to periplasm, no gene assigned.
- Gemfibrozil [cytosol] → Gemfibrozil [periplasm]. beta-glucuronidase reaction product export Gemfibrozil, periplasmatic, no gene assigned.
- Gemfibrozil [extracellular space] ⇌ Gemfibrozil [periplasm]. Gemfibrozil diffusion extracellular to periplasm, no gene assigned.
- Guanosine [extracellular space] ⇌ Guanosine [periplasm]. Guanosine diffusion extracellular to periplasm, no gene assigned.
- Guanosine [periplasm] + H+ [periplasm] ⇌ Guanosine [cytosol] + H+ [cytosol]. Guanosine Transport in via Proton Symport Reversible, periplasmatic, no gene assigned.
- glucuronide-thiomethyl-acetaminophen conjugate [extracellular space] ⇌ glucuronide-thiomethyl-acetaminophen conjugate [periplasm]. glucuronide-thiomethyl-acetaminophen conjugate diffusion extracellular to periplasm, no gene assigned.
- glucuronide-thiomethyl-acetaminophen conjugate [periplasm] + H+ [periplasm] → glucuronide-thiomethyl-acetaminophen conjugate [cytosol] + H+ [cytosol]. Glucuronate transport in via proton symport glucuronide-thiomethyl-acetaminophen conjugate, periplasmatic, no gene assigned.
- H2O [extracellular space] ⇌ H2O [periplasm]. Water diffusion extracellular to periplasm, no gene assigned.
- H2O [periplasm] ⇌ H2O [cytosol]. H2O Transport via Diffusion, periplasmatic, no gene assigned.
- Hydrogen sulfide [extracellular space] ⇌ Hydrogen sulfide [periplasm]. Hydrogen sulfide diffusion extracellular to periplasm, no gene assigned.
- Hydrogen sulfide [periplasm] ⇌ Hydrogen sulfide [cytosol]. h2s transport (diffusion), periplasmatic, no gene assigned.
- Hexadecanoate (n-C16:0) [extracellular space] ⇌ Hexadecanoate (n-C16:0) [periplasm]. Hexadecanoate (n-C16:0) diffusion extracellular to periplasm, no gene assigned.
- H+ [periplasm] + Hexadecanoate (n-C16:0) [periplasm] → H+ [cytosol] + Hexadecanoate (n-C16:0) [cytosol]. Hexadecanoate transport via proton symport, periplasmatic, no gene assigned.
- ATP [cytosol] + H2O [cytosol] + Hg2+ [cytosol] → ADP [cytosol] + H+ [cytosol] + Hg2+ [periplasm] + phosphate [cytosol]. Mercury (Hg+2) ABC transporter, periplasmatic, no gene assigned.
- Hg2+ [extracellular space] ⇌ Hg2+ [periplasm]. Hg2+ diffusion extracellular to periplasm, no gene assigned.
- L-histidine [extracellular space] ⇌ L-histidine [periplasm]. L-histidine diffusion extracellular to periplasm, no gene assigned.
- L-histidine [cytosol] ⇌ L-histidine [periplasm]. Transport of L-Histidine by Y+ Transporter, periplasmatic, no gene assigned.
- ATP [cytosol] + H2O [cytosol] + L-histidine [periplasm] → ADP [cytosol] + H+ [cytosol] + L-histidine [cytosol] + phosphate [cytosol]. L-histidine transport via ABC system, periplasmatic (EC 3.6.3.21), no gene assigned.
- H+ [periplasm] + L-histidine [periplasm] → H+ [cytosol] + L-histidine [cytosol]. L histidine transport in via proton symport, periplasmatic, no gene assigned.
- Hesperetin 3,7-Diglucuronide [extracellular space] ⇌ Hesperetin 3,7-Diglucuronide [periplasm]. Hesperetin 3,7-Diglucuronide diffusion extracellular to periplasm, no gene assigned.
- H+ [periplasm] + Hesperetin 3,7-Diglucuronide [periplasm] → H+ [cytosol] + Hesperetin 3,7-Diglucuronide [cytosol]. Glucuronate transport in via proton symport Hesperetin 3 7-Diglucuronide, periplasmatic, no gene assigned.
- Hesperetin 3-O-Glucuronide 7-Sulfate [extracellular space] ⇌ Hesperetin 3-O-Glucuronide 7-Sulfate [periplasm]. Hesperetin 3-O-Glucuronide 7-Sulfate diffusion extracellular to periplasm, no gene assigned.
- H+ [periplasm] + Hesperetin 3-O-Glucuronide 7-Sulfate [periplasm] → H+ [cytosol] + Hesperetin 3-O-Glucuronide 7-Sulfate [cytosol]. Glucuronate transport in via proton symport Hesperetin 3-O-Glucuronide 7-Sulfate, periplasmatic, no gene assigned.
- Hesperetin 3-O-Glucuronide (Aglycone Of Hesperidin) [extracellular space] ⇌ Hesperetin 3-O-Glucuronide (Aglycone Of Hesperidin) [periplasm]. Hesperetin 3-O-Glucuronide (Aglycone Of Hesperidin) diffusion extracellular to periplasm, no gene assigned.
- H+ [periplasm] + Hesperetin 3-O-Glucuronide (Aglycone Of Hesperidin) [periplasm] → H+ [cytosol] + Hesperetin 3-O-Glucuronide (Aglycone Of Hesperidin) [cytosol]. Glucuronate transport in via proton symport Hesperetin 3-O-Glucuronide (Aglycone Of Hesperidin), periplasmatic, no gene assigned.
- Hesperetin 3-O-Glucuronide (Aglycone Of Hesperidin) [cytosol] → Hesperetin 3-O-Glucuronide (Aglycone Of Hesperidin) [periplasm]. beta-glucuronidase reaction product export Hesperetin 3-O-Glucuronide (Aglycone Of Hesperidin), periplasmatic, no gene assigned.
- Hesperetin 3-O-Sulfate [cytosol] → Hesperetin 3-O-Sulfate [periplasm]. beta-glucuronidase reaction product export Hesperetin 3-O-Sulfate, periplasmatic, no gene assigned.
- Hesperetin 3-O-Sulfate [extracellular space] ⇌ Hesperetin 3-O-Sulfate [periplasm]. Hesperetin 3-O-Sulfate diffusion extracellular to periplasm, no gene assigned.
- Hesperetin 7-O-Glucuronide 3-Sulfate [extracellular space] ⇌ Hesperetin 7-O-Glucuronide 3-Sulfate [periplasm]. Hesperetin 7-O-Glucuronide 3-Sulfate diffusion extracellular to periplasm, no gene assigned.
- H+ [periplasm] + Hesperetin 7-O-Glucuronide 3-Sulfate [periplasm] → H+ [cytosol] + Hesperetin 7-O-Glucuronide 3-Sulfate [cytosol]. Glucuronate transport in via proton symport Hesperetin 7-O-Glucuronide 3-Sulfate, periplasmatic, no gene assigned.
- Hesperetin 7-O-Glucuronide (Aglycone Of Hesperidin) [extracellular space] ⇌ Hesperetin 7-O-Glucuronide (Aglycone Of Hesperidin) [periplasm]. Hesperetin 7-O-Glucuronide (Aglycone Of Hesperidin) diffusion extracellular to periplasm, no gene assigned.
- H+ [periplasm] + Hesperetin 7-O-Glucuronide (Aglycone Of Hesperidin) [periplasm] → H+ [cytosol] + Hesperetin 7-O-Glucuronide (Aglycone Of Hesperidin) [cytosol]. Glucuronate transport in via proton symport Hesperetin 7-O-Glucuronide (Aglycone Of Hesperidin), periplasmatic, no gene assigned.
- Hesperetin 7-O-Glucuronide (Aglycone Of Hesperidin) [cytosol] → Hesperetin 7-O-Glucuronide (Aglycone Of Hesperidin) [periplasm]. beta-glucuronidase reaction product export Hesperetin 7-O-Glucuronide (Aglycone Of Hesperidin), periplasmatic, no gene assigned.
- Hesperetin 7-O-Sulfate [cytosol] → Hesperetin 7-O-Sulfate [periplasm]. beta-glucuronidase reaction product export Hesperetin 7-O-Sulfate, periplasmatic, no gene assigned.
- Hesperetin 7-O-Sulfate [extracellular space] ⇌ Hesperetin 7-O-Sulfate [periplasm]. Hesperetin 7-O-Sulfate diffusion extracellular to periplasm, no gene assigned.
- Hesperetin [cytosol] → Hesperetin [periplasm]. beta-glucuronidase reaction product export Hesperetin, periplasmatic, no gene assigned.
- Hesperetin [extracellular space] ⇌ Hesperetin [periplasm]. Hesperetin diffusion extracellular to periplasm, no gene assigned.
- Hypoxanthine [extracellular space] ⇌ Hypoxanthine [periplasm]. Hypoxanthine diffusion extracellular to periplasm, no gene assigned.
- Hypoxanthine [periplasm] → Hypoxanthine [cytosol]. Hypoxanthine transport irreversible, periplasmatic, no gene assigned.
- H+ [extracellular space] ⇌ H+ [periplasm]. proton diffusion extracellular to periplasm, no gene assigned.
- ibuprofen acyl glucuronide [extracellular space] ⇌ ibuprofen acyl glucuronide [periplasm]. ibuprofen acyl glucuronide diffusion extracellular to periplasm, no gene assigned.
- H+ [periplasm] + ibuprofen acyl glucuronide [periplasm] → H+ [cytosol] + ibuprofen acyl glucuronide [cytosol]. Glucuronate transport in via proton symport ibuprofen acyl glucuronide, periplasmatic, no gene assigned.
- ibuprofen-S [cytosol] → ibuprofen-S [periplasm]. beta-glucuronidase reaction product export ibuprofen-S, periplasmatic, no gene assigned.
- ibuprofen-S [extracellular space] ⇌ ibuprofen-S [periplasm]. ibuprofen-S diffusion extracellular to periplasm, no gene assigned.
- L-Idonate [extracellular space] ⇌ L-Idonate [periplasm]. L-Idonate diffusion extracellular to periplasm, no gene assigned.
- H+ [periplasm] + L-Idonate [periplasm] ⇌ H+ [cytosol] + L-Idonate [cytosol]. L-idonate transport via proton symport, reversible, periplasmatic (EC 3.6.3), no gene assigned.
- L-isoleucine [extracellular space] ⇌ L-isoleucine [periplasm]. L-isoleucine diffusion extracellular to periplasm, no gene assigned.
- ATP [cytosol] + H2O [cytosol] + L-isoleucine [periplasm] → ADP [cytosol] + H+ [cytosol] + L-isoleucine [cytosol] + phosphate [cytosol]. L-isoleucine transport via ABC system, periplasmatic, no gene assigned.
- H+ [periplasm] + L-isoleucine [periplasm] ⇌ H+ [cytosol] + L-isoleucine [cytosol]. L-isoleucine reversible transport via proton symport, periplasmatic, no gene assigned.
- Indomethacin Glucuronide [extracellular space] ⇌ Indomethacin Glucuronide [periplasm]. Indomethacin Glucuronide diffusion extracellular to periplasm, no gene assigned.
- H+ [periplasm] + Indomethacin Glucuronide [periplasm] → H+ [cytosol] + Indomethacin Glucuronide [cytosol]. Glucuronate transport in via proton symport Indomethacin Glucuronide, periplasmatic, no gene assigned.
- Indomethacin [cytosol] → Indomethacin [periplasm]. beta-glucuronidase reaction product export Indomethacin, periplasmatic, no gene assigned.
- Indomethacin [extracellular space] ⇌ Indomethacin [periplasm]. Indomethacin diffusion extracellular to periplasm, no gene assigned.
- myo-inositol [extracellular space] ⇌ myo-inositol [periplasm]. myo-inositol diffusion extracellular to periplasm, no gene assigned.
- H+ [periplasm] + myo-inositol [periplasm] ⇌ H+ [cytosol] + myo-inositol [cytosol]. Transport of Inositol via Proton Symport, periplasmatic, no gene assigned.
- Inosine [extracellular space] ⇌ Inosine [periplasm]. Inosine diffusion extracellular to periplasm, no gene assigned.
- H+ [periplasm] + Inosine [periplasm] ⇌ H+ [cytosol] + Inosine [cytosol]. Inosine Transport in via Proton Symport, Reversible, periplasmatic, no gene assigned.
- Indanyl Glucuronide M1 [extracellular space] ⇌ Indanyl Glucuronide M1 [periplasm]. Indanyl Glucuronide M1 diffusion extracellular to periplasm, no gene assigned.
- H+ [periplasm] + Indanyl Glucuronide M1 [periplasm] → H+ [cytosol] + Indanyl Glucuronide M1 [cytosol]. Glucuronate transport in via proton symport Indanyl Glucuronide M1, periplasmatic, no gene assigned.
- Indinavir [cytosol] → Indinavir [periplasm]. beta-glucuronidase reaction product export Indinavir, periplasmatic, no gene assigned.
- Indinavir [extracellular space] ⇌ Indinavir [periplasm]. Indinavir diffusion extracellular to periplasm, no gene assigned.
- Isoniazid [extracellular space] ⇌ Isoniazid [periplasm]. Isoniazid diffusion extracellular to periplasm, no gene assigned.
- Isoniazid [periplasm] ⇌ Isoniazid [cytosol]. Isoniazid permease, periplasmatic, no gene assigned.
- Isosorbide 5-Mononitrate 2-Beta-D-Glucuronide [extracellular space] ⇌ Isosorbide 5-Mononitrate 2-Beta-D-Glucuronide [periplasm]. Isosorbide 5-Mononitrate 2-Beta-D-Glucuronide diffusion extracellular to periplasm, no gene assigned.

Subsystem: Transport, periplasmatic